Acinetobacter sp. ADP1 (ModelSEED/ProjectNotebooks): Reactions with no subsystem (part 1 of 3)
Organism: Acinetobacter baylyi ADP1
405 reactions and 233 genes.

- H2O + Cystathionine → Homocysteine + Pyruvate + NH3 in the cytosol. Cystathionine L-homocysteine-lyase (deaminating) (EC 4.4.1.8), encoded by peg_2921.
- H2O + D-Alanine + FAD ⇌ FADH2 + Pyruvate + NH3 in the cytosol. D-Amino acid dehydrogenase (EC 1.4.99.1), encoded by peg_89 or peg_1905.
- ALCTT + TPP ⇌ 2-Hydroxyethyl-ThPP + Pyruvate in the cytosol. 2-Acetolactate pyruvate-lyase (carboxylating) (EC 2.2.1.6), encoded by peg_2811 and peg_2810.
- Ubiquinone-8 + L-Lactate ⇌ Pyruvate + Ubiquinol-8 in the cytosol. L-Lactate dehydrogenase (ubiquinone) (EC 1.1.2.3), encoded by peg_23.
- 2-Oxobutyrate + 2-Hydroxyethyl-ThPP ⇌ 2-Aceto-2-hydroxybutanoate + TPP in the cytosol. (S)-2-Aceto-2-hydroxybutanoate pyruvate-lyase (carboxylating) (EC 2.2.1.6), encoded by peg_2811 and peg_2810.
- 0.5 Protein + 3.97235e-06 Heme + 7.97067e-06 GSH + 6.96864e-05 Cl- + 3.75235e-05 Zn2+ + 0.025 DNA + 4.3554e-05 Fe2+ + 40 ATP + 5.1784e-06 10-Formyltetrahydrofolate + 4.43459e-05 Mn2+ + 6.73764e-06 GMP + 0.000101626 Mg + 5.0813e-06 CTP + 2.68615e-06 Siroheme + 1.67336e-05 phosphatidylethanolamine dioctadecanoyl + 5.5057e-06 Tetrahydrofolate + 1.66889e-05 Dianteisoheptadecanoylphosphatidylglycerol + 9.91473e-06 Pyridoxal phosphate + 5.53067e-06 GDP + 5.33703e-06 5-Methyltetrahydrofolate + 3.35954e-06 Ubiquinone-8 + 2.54065e-05 Sulfate + 6.25391e-05 K+ + 6.832e-06 ACP + 7.0492e-06 AMP + 3.11497e-06 FAD + 40 H2O + 1.64799e-05 Spermidine + 3.68433e-06 NAD + 6.76407e-05 Bactoprenyl diphosphate + 4.3554e-05 fe3 + 3.15338e-05 Peptidoglycan polymer (n subunits) + 3.19244e-06 CoA + 5.76602e-06 TPP + 1.60875e-05 Phosphatidylglycerol dioctadecanoyl + 1.49844e-05 core oligosaccharide lipid A + 6.11284e-06 S-Adenosyl-L-methionine + 0.05 mRNA + 4.13394e-05 Co2+ + 4.69043e-06 GTP + 1.66889e-05 Diisoheptadecanoylphosphatidylglycerol + 6.09756e-05 Ca2+ + 2.71003e-05 Putrescine + 3.87147e-05 Cu2+ + 6.48677e-06 Riboflavin + 1.38581e-05 PPi + 3.29153e-06 NADP + 1.73853e-05 Dianteisoheptadecanoylphosphatidylethanolamine + 7.57461e-06 CMP + 6.08236e-06 CDP + 1.73853e-05 Diisoheptadecanoylphosphatidylethanolamine → 40 ADP + 3.15338e-05 Peptidoglycan polymer (n-1 subunits) + 40 Phosphate + 6.832e-06 apo-ACP + 40 H+ + Biomass in the cytosol. Biomass, encoded by BOF.
- Peptidoglycan polymer (n-1 subunits) + Undecaprenyl-diphospho-N-acetylmuramoyl--N-acetylglucosamine-L-ala-D-glu-meso-2-6-diaminopimeloyl-D-ala-D-ala ⇌ Bactoprenyl diphosphate + Peptidoglycan polymer (n subunits) in the cytosol. Peptidoglycan subunit synthesis, encoded by peg_2137 or peg_1156 or peg_3042.
- H2O + AIR ⇌ 0.5 O2 + Phosphate + Glycolaldehyde + Toxopyrimidine + 2 H+ in the cytosol. 4-amino-5-hydroxymethyl-2-methylpyrimidine synthetase, encoded by peg_617.
- Citrate ⇌ Isocitrate in the cytosol. citrate hydro-lyase (EC 4.2.1.3), encoded by peg_2279 or peg_2803.
- D-glucose-6-phosphate ⇌ D-fructose-6-phosphate in the cytosol. D-Glucose-6-phosphate ketol-isomerase (EC 5.3.1.9), encoded by peg_16.
- 1,2-Diacyl-sn-glycerol dihexadec-9-enoyl + ATP ⇌ ADP + 1,2-dihexadec-9-enoyl-sn-glycerol 3-phosphate in the cytosol. diacylglycerol kinase (n-C16:1) (EC 2.7.1.107), encoded by peg_2583.
- H2O + 1,2-dihexadec-9-enoyl-sn-glycerol 3-phosphate ⇌ 2-hexadec-9-enoyl-sn-glycerol 3-phosphate + hexadecenoate + H+ in the cytosol. Phospholipase A1 (phosphatidate, n-C16:1) (periplasm) (EC 3.1.1.32), encoded by peg_587.
- H2O + 1,2-dihexadec-9-enoyl-sn-glycerol 3-phosphate ⇌ 1-hexadec-9-enoyl-sn-glycerol 3-phosphate + hexadecenoate + H+ in the cytosol. Phospholipase A2 (phosphatidate, n-C16:1) (periplasm) (EC 3.1.1.4), encoded by peg_587.
- phosphatidylethanolamine dihexadec-9enoyl + H2O ⇌ hexadecenoate + 2-Acyl-sn-glycero-3-phosphoethanolamine hexadec-9-enoyl + H+ in the cytosol. Phospholipase A1 (phosphatidylethanolamine, n-C16:1) (periplasm) (EC 3.1.1.32), encoded by peg_587.
- Phosphatidylglycerol dihexadec-9-enoyl + H2O ⇌ hexadecenoate + 2-Acyl-sn-glycero-3-phosphoglycerol hexadec-9-enoyl + H+ in the cytosol. Phospholipase A1 (phosphatidylglycerol, n-C16:1) (periplasm) (EC 3.1.1.32), encoded by peg_587.
- phosphatidylethanolamine dihexadec-9enoyl + H2O ⇌ hexadecenoate + H+ + 1-Acyl-sn-glycero-3-phosphoethanolamine hexadec-9-enoyl in the cytosol. Phospholipase A2 (phosphatidylethanolamine, n-C16:1) (periplasm) (EC 3.1.1.4), encoded by peg_587.
- Phosphatidylglycerol dihexadec-9-enoyl + H2O ⇌ hexadecenoate + 1-Acyl-sn-glycero-3-phosphoglycerol hexadec-9-enoyl + H+ in the cytosol. Phospholipase A2 (phosphatidylglycerol, n-C16:1) (periplasm) (EC 3.1.1.4), encoded by peg_587.
- hexadecenoate + CoA + H+ + ATP → AMP + PPi + Hexadecenoyl-CoA in the cytosol. fatty-acid--CoA ligase (hexadecenoate), peroxisomal, encoded by peg_1998 or peg_439 or peg_1390.
- H2O + 2-hexadec-9-enoyl-sn-glycerol 3-phosphate ⇌ hexadecenoate + Glycerol-3-phosphate + H+ in the cytosol. Lysophospholipase L2 (2-acylglycerophosphotidate, n-C16:1) (EC 3.1.1.5), encoded by peg_1854.
- H2O + Glycerophosphoglycerol ⇌ Glycerol + Glycerol-3-phosphate in the cytosol. Glycerophosphodiester phosphodiesterase (Glycerophosphoglycerol) (EC 3.1.4.46), encoded by peg_223.
- Glycerol-3-phosphate + CDP-1,2-dihexadec-9-enoylglycerol ⇌ CMP + Phosphatidylglycerophosphate dihexadec-9-enoyl in the cytosol. Phosphatidylglycerol synthase (n-C16:1) (EC 2.7.8.5), encoded by peg_1482 or peg_818.
- H2O + Phosphatidylglycerophosphate dihexadec-9-enoyl → Phosphatidylglycerol dihexadec-9-enoyl + Phosphate + H+ in the cytosol. phosphatidylglycerol phosphate phosphatase (n-C16:1) (EC 3.1.3.27), encoded by peg_3230.
- Glycerol-3-phosphate + CDP-1,2-dihexadecanoylglycerol ⇌ CMP + Phosphatidylglycerophosphate dihexadecanoyl in the cytosol. Phosphatidylglycerol synthase (n-C16:0) (EC 2.7.8.5), encoded by peg_1482 or peg_818.
- H2O + Phosphatidylglycerophosphate dihexadecanoyl → Phosphate + Phosphatidylglycerol dihexadecanoyl + H+ in the cytosol. phosphatidylglycerol phosphate phosphatase (n-C16:0) (EC 3.1.3.27), encoded by peg_3230.
- H2O + Phosphatidylglycerol dihexadecanoyl ⇌ 2-Acyl-sn-glycero-3-phosphoglycerol hexadecanoyl + Palmitate + H+ in the cytosol. Phospholipase A1 (phosphatidylglycerol, n-C16:0) (periplasm) (EC 3.1.1.32), encoded by peg_587.
- H2O + 1,2-dihexadecanoyl-sn-glycerol 3-phosphate ⇌ Palmitate + 2-hexadecanoyl-sn-glycerol 3-phosphate + H+ in the cytosol. Phospholipase A1 (phosphatidate, n-C16:0) (periplasm) (EC 3.1.1.32), encoded by peg_587.
- H2O + 1,2-dihexadecanoyl-sn-glycerol 3-phosphate ⇌ 1-hexadecanoyl-sn-glycerol 3-phosphate + Palmitate + H+ in the cytosol. Phospholipase A2 (phosphatidate, n-C16:0) (periplasm) (EC 3.1.1.4), encoded by peg_587.
- phosphatidylethanolamine dihexadecanoyl + H2O ⇌ 1-Acyl-sn-glycero-3-phosphoethanolamine hexadecanoyl + Palmitate + H+ in the cytosol. Phospholipase A2 (phosphatidylethanolamine, n-C16:0) (periplasm) (EC 3.1.1.4), encoded by peg_587.
- phosphatidylethanolamine dihexadecanoyl + H2O ⇌ 2-Acyl-sn-glycero-3-phosphoethanolamine (n-C16:0) + Palmitate + H+ in the cytosol. Phospholipase A1 (phosphatidylethanolamine, n-C16:0) (periplasm) (EC 3.1.1.32), encoded by peg_587.
- H2O + Phosphatidylglycerol dihexadecanoyl ⇌ Palmitate + 1-Acyl-sn-glycero-3-phosphoglycerol hexadecanoyl + H+ in the cytosol. Phospholipase A2 (phosphatidylglycerol, n-C16:0) (periplasm) (EC 3.1.1.4), encoded by peg_587.
- H2O + 1-hexadecanoyl-sn-glycerol 3-phosphate ⇌ Palmitate + Glycerol-3-phosphate + H+ in the cytosol. Lysophospholipase L1 (2-acylglycerophosphotidate, n-C16:0) (periplasm) (EC 3.1.1.5), encoded by peg_1854.
- CDP-1,2-dioctadec-11-enoylglycerol + Glycerol-3-phosphate ⇌ CMP + Phosphatidylglycerophosphate dioctadec-11-enoyl in the cytosol. Phosphatidylglycerol synthase (n-C18:1) (EC 2.7.8.5), encoded by peg_1482 or peg_818.
- H2O + Phosphatidylglycerophosphate dioctadec-11-enoyl → Phosphatidylglycerol dioctadec-11-enoyl + Phosphate + H+ in the cytosol. phosphatidylglycerol phosphate phosphatase (n-C18:1) (EC 3.1.3.27), encoded by peg_3230.
- Phosphatidylglycerol dioctadec-11-enoyl + H2O ⇌ octadecenoate + 2-Acyl-sn-glycero-3-phosphoglycerol octadec-11-enoyl + H+ in the cytosol. Phospholipase A1 (phosphatidylglycerol, n-C18:1) (periplasm) (EC 3.1.1.32), encoded by peg_587.
- H2O + 1,2-dioctadec-11-enoyl-sn-glycerol 3-phosphate ⇌ octadecenoate + 2-octadec-11-enoyl-sn-glycerol 3-phosphate + H+ in the cytosol. Phospholipase A1 (phosphatidate, n-C18:1) (periplasm) (EC 3.1.1.32), encoded by peg_587.
- H2O + 1,2-dioctadec-11-enoyl-sn-glycerol 3-phosphate ⇌ 1-octadec-11-enoyl-sn-glycerol 3-phosphate + octadecenoate + H+ in the cytosol. Phospholipase A2 (phosphatidate, n-C18:1) (periplasm) (EC 3.1.1.4), encoded by peg_587.
- H2O + phosphatidylethanolamine dioctadec-11-enoyl ⇌ octadecenoate + 2-Acyl-sn-glycero-3-phosphoethanolamine octadec-11-enoyl + H+ in the cytosol. Phospholipase A1 (phosphatidylethanolamine, n-C18:1) (periplasm) (EC 3.1.1.32), encoded by peg_587.
- H2O + phosphatidylethanolamine dioctadec-11-enoyl ⇌ octadecenoate + L-2-Lysophosphatidylethanolamine + H+ in the cytosol. Phospholipase A2 (phosphatidylethanolamine, n-C18:1) (periplasm) (EC 3.1.1.4), encoded by peg_587.
- H2O + phosphatidylethanolamine dioctadecanoyl ⇌ ocdca_C18H35O2 + L-2-Lysophosphatidylethanolamine + 3 H+ in the cytosol. Phospholipase A2 (phosphatidylethanolamine, n-C18:0) (periplasm), encoded by peg_587.
- H2O + 1,2-dioctadecanoyl-sn-glycerol 3-phosphate ⇌ 1-octadecanoyl-sn-glycerol 3-phosphate + ocdca_C18H35O2 + H+ in the cytosol. Phospholipase A2 (phosphatidate, n-C18:0) (periplasm), encoded by peg_587.
- H2O + Phosphatidylglycerol dioctadecanoyl ⇌ 2-Acyl-sn-glycero-3-phosphoglycerol octadecanoyl + ocdca_C18H35O2 + H+ in the cytosol. Phospholipase A1 (phosphatidylglycerol, n-C18:0) (periplasm), encoded by peg_587.
- H2O + phosphatidylethanolamine dioctadecanoyl ⇌ 2-Acyl-sn-glycero-3-phosphoethanolamine (n-C18:0) + ocdca_C18H35O2 + H+ in the cytosol. Phospholipase A1 (phosphatidylethanolamine, n-C18:0) (periplasm), encoded by peg_587.
- H2O + 1,2-dioctadecanoyl-sn-glycerol 3-phosphate ⇌ ocdca_C18H35O2 + 2-octadecanoyl-sn-glycerol 3-phosphate + H+ in the cytosol. Phospholipase A1 (phosphatidate, n-C18:0) (periplasm), encoded by peg_587.
- H2O + 2-Acyl-sn-glycero-3-phosphoglycerol octadecanoyl ⇌ Glycerophosphoglycerol + ocdca_C18H35O2 + H+ in the cytosol. Lysophospholipase L2 (2-acylglycerophosphoglycerol, n-C18:0), encoded by peg_1854.
- H2O + 1-Acyl-sn-glycero-3-phosphoglycerol octadecanoyl ⇌ Glycerophosphoglycerol + ocdca_C18H35O2 + H+ in the cytosol. Lysophospholipase L1 (2-acylglycerophosphoglycerol, n-C18:0) (periplasm), encoded by peg_1854.
- H2O + 2-Acyl-sn-glycero-3-phosphoglycerol octadec-11-enoyl ⇌ Glycerophosphoglycerol + octadecenoate + H+ in the cytosol. Lysophospholipase L2 (2-acylglycerophosphoglycerol, n-C18:1) (EC 3.1.1.5), encoded by peg_1854.
- H2O + 2-Acyl-sn-glycero-3-phosphoglycerol octadecanoyl ⇌ Glycerophosphoglycerol + ocdca + H+ in the cytosol. Lysophospholipase L2 (2-acylglycerophosphoglycerol, n-C18:0) (EC 3.1.1.5), encoded by peg_1854.
- H2O + 1,2-dioctadecanoyl-sn-glycerol 3-phosphate ⇌ ocdca + 2-octadecanoyl-sn-glycerol 3-phosphate + H+ in the cytosol. Phospholipase A1 (phosphatidate, n-C18:0) (periplasm) (EC 3.1.1.32), encoded by peg_587.
- H2O + 1,2-dioctadecanoyl-sn-glycerol 3-phosphate ⇌ 1-octadecanoyl-sn-glycerol 3-phosphate + ocdca + H+ in the cytosol. Phospholipase A2 (phosphatidate, n-C18:0) (periplasm) (EC 3.1.1.4), encoded by peg_587.
- H2O + phosphatidylethanolamine dioctadecanoyl ⇌ 2-Acyl-sn-glycero-3-phosphoethanolamine (n-C18:0) + ocdca + H+ in the cytosol. Phospholipase A1 (phosphatidylethanolamine, n-C18:0) (periplasm) (EC 3.1.1.32), encoded by peg_587.
- H2O + Phosphatidylglycerol dioctadecanoyl ⇌ 2-Acyl-sn-glycero-3-phosphoglycerol octadecanoyl + ocdca + H+ in the cytosol. Phospholipase A1 (phosphatidylglycerol, n-C18:0) (periplasm) (EC 3.1.1.32), encoded by peg_587.
- H2O + phosphatidylethanolamine dioctadecanoyl ⇌ L-2-Lysophosphatidylethanolamine + ocdca + 3 H+ in the cytosol. Phospholipase A2 (phosphatidylethanolamine, n-C18:0) (periplasm) (EC 3.1.1.4), encoded by peg_587.
- H2O + Phosphatidylglycerol dioctadecanoyl ⇌ 1-Acyl-sn-glycero-3-phosphoglycerol octadecanoyl + ocdca + H+ in the cytosol. Phospholipase A2 (phosphatidylglycerol, n-C18:0) (periplasm) (EC 3.1.1.4), encoded by peg_587.
- H2O + 2-octadecanoyl-sn-glycerol 3-phosphate ⇌ ocdca + Glycerol-3-phosphate + H+ in the cytosol. Lysophospholipase L2 (2-acylglycerophosphotidate, n-C18:0) (EC 3.1.1.5), encoded by peg_1854.
- Glycerol-3-phosphate + CDP-1,2-dioctadecanoylglycerol ⇌ CMP + Phosphatidylglycerophosphate dioctadecanoyl in the cytosol. Phosphatidylglycerol synthase (n-C18:0) (EC 2.7.8.5), encoded by peg_1482 or peg_818.
- H2O + Phosphatidylglycerophosphate dioctadecanoyl → Phosphate + Phosphatidylglycerol dioctadecanoyl + H+ in the cytosol. phosphatidylglycerol phosphate phosphatase (n-C18:0) (EC 3.1.3.27), encoded by peg_3230.
- H2O + Phosphatidylglycerol dioctadecanoyl ⇌ 1-Acyl-sn-glycero-3-phosphoglycerol octadecanoyl + ocdca_C18H35O2 + H+ in the cytosol. Phospholipase A2 (phosphatidylglycerol, n-C18:0) (periplasm), encoded by peg_587.
- H2O + 2-Acyl-sn-glycero-3-phosphoethanolamine (n-C18:0) ⇌ ocdca_C18H35O2 + Glycerophosphoethanolamine + H+ in the cytosol. Lysophospholipase L2 (2-acylglycerophosphoethanolamine, n-C18:0), encoded by peg_1854.
- H2O + 2-Acyl-sn-glycero-3-phosphoethanolamine dodecanoyl ⇌ ddca + Glycerophosphoethanolamine + H+ in the cytosol. Lysophospholipase L2 (2-acylglycerophosphoethanolamine, n-C12:0) (EC 3.1.1.5), encoded by peg_1854.
- H2O + 2-Acyl-sn-glycero-3-phosphoethanolamine tetradecanoyl ⇌ Glycerophosphoethanolamine + H+ + Myristic acid in the cytosol. Lysophospholipase L2 (2-acylglycerophosphoethanolamine, n-C14:0) (EC 3.1.1.5), encoded by peg_1854.
- H2O + 2-Acyl-sn-glycero-3-phosphoethanolamine (n-C16:0) ⇌ Palmitate + Glycerophosphoethanolamine + H+ in the cytosol. Lysophospholipase L2 (2-acylglycerophosphoethanolamine, n-C16:0) (EC 3.1.1.5), encoded by peg_1854.
- H2O + 2-hexadecanoyl-sn-glycerol 3-phosphate ⇌ Palmitate + Glycerol-3-phosphate + H+ in the cytosol. Lysophospholipase L2 (2-acylglycerophosphotidate, n-C16:0) (EC 3.1.1.5), encoded by peg_1854.
- H2O + 2-octadecanoyl-sn-glycerol 3-phosphate ⇌ ocdca_C18H35O2 + Glycerol-3-phosphate + H+ in the cytosol. Lysophospholipase L2 (2-acylglycerophosphotidate, n-C18:0), encoded by peg_1854.
- H2O + 1-octadecanoyl-sn-glycerol 3-phosphate ⇌ ocdca_C18H35O2 + Glycerol-3-phosphate + H+ in the cytosol. Lysophospholipase L1 (2-acylglycerophosphotidate, n-C18:0) (periplasm), encoded by peg_1854.
- CDP-1,2-ditetradecanoylglycerol + Glycerol-3-phosphate ⇌ CMP + Phosphatidylglycerophosphate ditetradecanoyl in the cytosol. Phosphatidylglycerol synthase (n-C14:0) (EC 2.7.8.5), encoded by peg_1482 or peg_818.
- H2O + Phosphatidylglycerophosphate ditetradecanoyl → Phosphate + Phosphatidylglycerol ditetradecanoyl + H+ in the cytosol. phosphatidylglycerol phosphate phosphatase (n-C14:0) (EC 3.1.3.27), encoded by peg_3230.
- H2O + Phosphatidylglycerol ditetradecanoyl ⇌ 2-Acyl-sn-glycero-3-phosphoglycerol tetradecanoyl + H+ + Myristic acid in the cytosol. Phospholipase A1 (phosphatidylglycerol, n-C14:0) (periplasm) (EC 3.1.1.32), encoded by peg_587.
- H2O + 1,2-ditetradecanoyl-sn-glycerol 3-phosphate ⇌ 2-tetradecanoyl-sn-glycerol 3-phosphate + H+ + Myristic acid in the cytosol. Phospholipase A1 (phosphatidate, n-C14:0) (periplasm) (EC 3.1.1.32), encoded by peg_587.
- H2O + phosphatidylethanolamine ditetradecanoyl ⇌ 2-Acyl-sn-glycero-3-phosphoethanolamine tetradecanoyl + H+ + Myristic acid in the cytosol. Phospholipase A1 (phosphatidylethanolamine, n-C14:0) (periplasm) (EC 3.1.1.32), encoded by peg_587.
- H2O + 1,2-ditetradecanoyl-sn-glycerol 3-phosphate ⇌ 1-tetradecanoyl-sn-glycerol 3-phosphate + H+ + Myristic acid in the cytosol. Phospholipase A2 (phosphatidate, n-C14:0) (periplasm) (EC 3.1.1.4), encoded by peg_587.
- H2O + phosphatidylethanolamine ditetradecanoyl ⇌ 1-Acyl-sn-glycero-3-phosphoethanolamine tetradecanoyl + H+ + Myristic acid in the cytosol. Phospholipase A2 (phosphatidylethanolamine, n-C14:0) (periplasm) (EC 3.1.1.4), encoded by peg_587.
- H2O + Phosphatidylglycerol ditetradecanoyl ⇌ 1-Acyl-sn-glycero-3-phosphoglycerol tetradecanoyl + H+ + Myristic acid in the cytosol. Phospholipase A2 (phosphatidylglycerol, n-C14:0) (periplasm) (EC 3.1.1.4), encoded by peg_587.
- H2O + 1-tetradecanoyl-sn-glycerol 3-phosphate ⇌ Glycerol-3-phosphate + H+ + Myristic acid in the cytosol. Lysophospholipase L1 (2-acylglycerophosphotidate, n-C14:0) (periplasm) (EC 3.1.1.5), encoded by peg_1854.
- CDP-1,2-didodecanoylglycerol + Glycerol-3-phosphate ⇌ Phosphatidylglycerophosphate didodecanoyl + CMP in the cytosol. Phosphatidylglycerol synthase (n-C12:0) (EC 2.7.8.5), encoded by peg_1482 or peg_818.
- H2O + Phosphatidylglycerophosphate didodecanoyl → Phosphate + Phosphatidylglycerol didodecanoyl + H+ in the cytosol. phosphatidylglycerol phosphate phosphatase (n-C14:0) (EC 3.1.3.27), encoded by peg_3230.
- H2O + Phosphatidylglycerol didodecanoyl ⇌ 2-Acyl-sn-glycero-3-phosphoglycerol dodecanoyl + ddca + H+ in the cytosol. Phospholipase A1 (phosphatidylglycerol, n-C12:0) (periplasm) (EC 3.1.1.32), encoded by peg_587.
- H2O + 1,2-didodecanoyl-sn-glycerol 3-phosphate ⇌ 2-dodecanoyl-sn-glycerol 3-phosphate + ddca + H+ in the cytosol. Phospholipase A1 (phosphatidate, n-C12:0) (periplasm) (EC 3.1.1.32), encoded by peg_587.
- H2O + phosphatidylethanolamine didodecanoyl ⇌ 2-Acyl-sn-glycero-3-phosphoethanolamine dodecanoyl + ddca + H+ in the cytosol. Phospholipase A1 (phosphatidylethanolamine, n-C12:0) (periplasm) (EC 3.1.1.32), encoded by peg_587.
- H2O + 1,2-didodecanoyl-sn-glycerol 3-phosphate ⇌ 1-dodecanoyl-sn-glycerol 3-phosphate + ddca + H+ in the cytosol. Phospholipase A2 (phosphatidate, n-C12:0) (periplasm) (EC 3.1.1.4), encoded by peg_587.
- H2O + phosphatidylethanolamine didodecanoyl ⇌ 1-Acyl-sn-glycero-3-phosphoethanolamine dodecanoyl + ddca + H+ in the cytosol. Phospholipase A2 (phosphatidylethanolamine, n-C12:0) (periplasm) (EC 3.1.1.4), encoded by peg_587.
- H2O + Phosphatidylglycerol didodecanoyl ⇌ 1-Acyl-sn-glycero-3-phosphoglycerol dodecanoyl + ddca + H+ in the cytosol. Phospholipase A2 (phosphatidylglycerol, n-C12:0) (periplasm) (EC 3.1.1.4), encoded by peg_587.
- H2O + 1-dodecanoyl-sn-glycerol 3-phosphate ⇌ Glycerol-3-phosphate + ddca + H+ in the cytosol. Lysophospholipase L1 (2-acylglycerophosphotidate, n-C12:0) (periplasm) (EC 3.1.1.5), encoded by peg_1854.
- CDP-1,2-ditetradec-7-enoylglycerol + Glycerol-3-phosphate ⇌ CMP + Phosphatidylglycerophosphate ditetradec-7-enoyl in the cytosol. Phosphatidylglycerol synthase (n-C14:1) (EC 2.7.8.5), encoded by peg_1482 or peg_818.
- H2O + Phosphatidylglycerophosphate ditetradec-7-enoyl → Phosphate + Phosphatidylglycerol ditetradec-7-enoyl + H+ in the cytosol. phosphatidylglycerol phosphate phosphatase (n-C14:1) (EC 3.1.3.27), encoded by peg_3230.
- H2O + Phosphatidylglycerol ditetradec-7-enoyl ⇌ 2-Acyl-sn-glycero-3-phosphoglycerol tetradec-7-enoyl + tetradecenoate + H+ in the cytosol. Phospholipase A1 (phosphatidylglycerol, n-C14:1) (periplasm) (EC 3.1.1.32), encoded by peg_587.
- H2O + 1,2-ditetradec-7-enoyl-sn-glycerol 3-phosphate ⇌ 2-tetradec-7-enoyl-sn-glycerol 3-phosphate + tetradecenoate + H+ in the cytosol. Phospholipase A1 (phosphatidate, n-C14:1) (periplasm) (EC 3.1.1.32), encoded by peg_587.
- H2O + phosphatidylethanolamine ditetradec-7-enoyl ⇌ 2-Acyl-sn-glycero-3-phosphoethanolamine tetradec-7-enoyl + tetradecenoate + H+ in the cytosol. Phospholipase A1 (phosphatidylethanolamine, n-C14:1) (periplasm) (EC 3.1.1.32), encoded by peg_587.
- H2O + 1,2-ditetradec-7-enoyl-sn-glycerol 3-phosphate ⇌ 1-tetradec-7-enoyl-sn-glycerol 3-phosphate + tetradecenoate + H+ in the cytosol. Phospholipase A2 (phosphatidate, n-C14:1) (periplasm) (EC 3.1.1.4), encoded by peg_587.
- H2O + phosphatidylethanolamine ditetradec-7-enoyl ⇌ 1-Acyl-sn-glycero-3-phosphoethanolamine tetradec-7-enoyl + tetradecenoate + H+ in the cytosol. Phospholipase A2 (phosphatidylethanolamine, n-C14:1) (periplasm) (EC 3.1.1.4), encoded by peg_587.
- H2O + Phosphatidylglycerol ditetradec-7-enoyl ⇌ 1-Acyl-sn-glycero-3-phosphoglycerol tetradec-7-enoyl + tetradecenoate + H+ in the cytosol. Phospholipase A2 (phosphatidylglycerol, n-C14:1) (periplasm) (EC 3.1.1.4), encoded by peg_587.
- H2O + 1-tetradec-7-enoyl-sn-glycerol 3-phosphate ⇌ tetradecenoate + Glycerol-3-phosphate + H+ in the cytosol. Lysophospholipase L1 (2-acylglycerophosphotidate, n-C14:1) (periplasm) (EC 3.1.1.5), encoded by peg_1854.
- Menaquinone 8 + Glycerol-3-phosphate → Glycerone-phosphate + Menaquinol 8 in the cytosol. glycerol-3-phosphate dehydrogenase (menaquinone-8) (EC 1.1.99.5), encoded by peg_2590.
- Fumarate + Menaquinol 8 ⇌ Succinate + Menaquinone 8 in the cytosol. fumarate reductase (EC 1.3.99.1), encoded by peg_2621 and peg_2620 and peg_2623 and peg_2622.
- Fumarate + 2-Demethylmenaquinol 8 ⇌ Succinate + 2-Demethylmenaquinone 8 in the cytosol. fumarate reductase (EC 1.3.99.1), encoded by peg_2621 and peg_2620 and peg_2623 and peg_2622.
- 2-Demethylmenaquinone 8 + NADH + H+ → NAD + 2-Demethylmenaquinol 8 in the cytosol. NADH dehydrogenase (demethylmenaquinone-8 & 0 protons) (EC 1.6.5.2, 1.6.5.3), encoded by peg_3280.
- S-Adenosyl-L-methionine + 2-Demethylmenaquinone 8 → S-Adenosyl-homocysteine + Menaquinone 8 + H+ in the cytosol. S-adenosylmethione:2-demethylmenaquinone methyltransferase, encoded by peg_564 or peg_938.
- 5-Methyltetrahydropteroyltri-L-glutamate + S-Adenosyl-homocysteine + H+ ⇌ S-Adenosyl-L-methionine + Tetrahydropteroyltri-L-glutamate in the cytosol. Methyltransferase (EC 2.1.1.-), encoded by peg_3182.
- S + S-Adenosyl-L-methionine + Dethiobiotin → BIOT + H+ + L-Methionine + 5'-Deoxyadenosine in the cytosol. Biotin synthase (EC 2.8.1.6), encoded by peg_1948.
- 0.4928 L-Glutamate + 0.1073 L-Cysteine + 0.7723 Glycine + 0.3329 L-Phenylalanine + 0.3526 L-Threonine + 0.3653 L-Arginine + 0.5051 L-Alanine + 0.6555 L-Leucine + 0.3041 L-Proline + 0.5807 L-Valine + 0.2801 L-Aspartate + 0.1028 L-Tryptophan + 0.2097 L-Tyrosine + 0.2145 L-Methionine + 0.5107 L-Isoleucine + 0.2801 L-Asparagine + 0.1546 L-Histidine + 0.4928 L-Glutamine + 0.6114 L-Lysine + 0.4091 L-Serine ⇌ Protein in the cytosol. Protein synthesis (B. subtilis), encoded by peg_2892 or peg_1087 or peg_2770 or peg_47 or peg_640 or peg_322 or peg_2896 or peg_2895 or peg_2894 or peg_720 or peg_204 or peg_721 or peg_838 or peg_719 or peg_1514 or peg_254 or peg_573 or peg_2680 or peg_850 or peg_2962 or peg_2169 or peg_2763 or peg_2961 or peg_1079 or peg_2762 or peg_691 or peg_3052 or peg_736 or peg_737 or peg_851 or peg_2919 or peg_2918 or peg_2917 or peg_2916 or peg_2757 or peg_2911 or peg_2910 or peg_2998 or peg_2915 or peg_2914 or peg_2913 or peg_2758 or peg_2912 or peg_2034 or peg_3325 or peg_1026 or peg_2036 or peg_3001 or peg_2035 or peg_2750 or peg_504 or peg_3283 or peg_2908 or peg_2907 or peg_2906 or peg_2905 or peg_738 or peg_2909 or peg_1217 or peg_2669 or peg_2900 or peg_2668 or peg_2904 or peg_2903 or peg_2902 or peg_2901 or peg_2665 or peg_952 or peg_2614 or peg_2899 or peg_1601 or peg_2733 or peg_2732 or peg_2897 or peg_1209 or peg_1208 or peg_2813.
- H2O + met-L-ala-L + H+ ⇌ L-Alanine + L-Methionine in the cytosol. aminopeptidase, encoded by peg_1915 or peg_2125 or peg_526 or peg_1896 or peg_2170.
- H2O + ala-L-glu-L ⇌ L-Glutamate + L-Alanine in the cytosol. aminopeptidase, encoded by peg_1915 or peg_2125 or peg_526 or peg_1896 or peg_2170.
- 2-Oxoglutarate + 4-Hydroxy-L-glutamate ⇌ L-Glutamate + 4-Hydroxy-2-oxoglutarate in the cytosol. 4-Hydroxy-L-glutamate:2-oxoglutarate aminotransferase (EC 2.6.1.23), encoded by peg_2352 or peg_3210 or peg_1980 or peg_1810.
- L-Glutamate + L-3-Cyanoalanine + H+ → H2O + CO2 + gamma-Glutamyl-3-aminopropiononitrile in the cytosol. (5-Glutamyl)-peptide:amino-acid 5-glutamyltransferase (EC 2.3.2.2), encoded by peg_1195 or peg_928.
- L-Glutamate + 10-Formyltetrahydrofolate + ATP → ADP + Phosphate + 10-Formyl-THF-L-glutamate + H+ in the cytosol. 10-Formyltetrahydrofolate:L-glutamate ligase (ADP-forming) (EC 6.3.2.12, 6.3.2.17), encoded by peg_289.
- H2O + gly-glu-L ⇌ L-Glutamate + Glycine in the cytosol. aminopeptidase, encoded by peg_1915 or peg_2125 or peg_526 or peg_1896 or peg_2170.
- H2O + L-alanylglycine ⇌ Glycine + L-Alanine in the cytosol. aminopeptidase (EC 3.4.13.18), encoded by peg_1915 or peg_2125 or peg_526 or peg_1896 or peg_2170.
- H2O + gly-asn-L ⇌ Glycine + L-Asparagine in the cytosol. aminopeptidase, encoded by peg_1915 or peg_2125 or peg_526 or peg_1896 or peg_2170.
- H2O + Gly-Gln ⇌ Glycine + L-Glutamine in the cytosol. aminopeptidase (EC 3.4.13.18), encoded by peg_1915 or peg_2125 or peg_526 or peg_1896 or peg_2170.
- H2O + Gly-Leu ⇌ Glycine + L-Leucine in the cytosol. Gly-Leu aminopeptidase (EC 3.4.11.2), encoded by peg_1915 or peg_2125 or peg_526 or peg_1896 or peg_2170.
- H2O + Gly-Phe ⇌ Glycine + L-Phenylalanine in the cytosol. Gly-Phe aminopeptidase (EC 3.4.11.2), encoded by peg_1915 or peg_2125 or peg_526 or peg_1896 or peg_2170.
- H2O + Gly-Tyr ⇌ Glycine + L-Tyrosine in the cytosol. Gly-Try aminopeptidase (EC 3.4.11.2), encoded by peg_1915 or peg_2125 or peg_526 or peg_1896 or peg_2170.
- H2O + Gly-Cys ⇌ L-Cysteine + Glycine in the cytosol. Gly-Cys aminopeptidase (EC 3.4.11.2), encoded by peg_1915 or peg_2125 or peg_526 or peg_1896 or peg_2170.
- H2O + gly-asp-L ⇌ Glycine + L-Aspartate in the cytosol. aminopeptidase (EC 3.4.13.18), encoded by peg_1915 or peg_2125 or peg_526 or peg_1896 or peg_2170.
- H2O + Gly-Met ⇌ Glycine + L-Methionine in the cytosol. aminopeptidase (EC 3.4.13.18), encoded by peg_1915 or peg_2125 or peg_526 or peg_1896 or peg_2170.
- H2O + NAD + Aminoacetaldehyde ⇌ Glycine + NADH + 2 H+ in the cytosol. aldehyde dehydrogenase (aminoacetaldehyde, NAD), encoded by peg_1395 or peg_1210 or peg_1049 or peg_1925.
- H2O + ala-L-asp-L ⇌ L-Alanine + L-Aspartate in the cytosol. aminopeptidase (EC 3.4.13.18), encoded by peg_1915 or peg_2125 or peg_526 or peg_1896 or peg_2170.
- H2O + Ala-His ⇌ L-Alanine + L-Histidine in the cytosol. aminopeptidase (EC 3.4.13.18), encoded by peg_1915 or peg_2125 or peg_526 or peg_1896 or peg_2170.
- H2O + Ala-Leu ⇌ L-Alanine + L-Leucine in the cytosol. aminopeptidase (EC 3.4.13.18), encoded by peg_1915 or peg_2125 or peg_526 or peg_1896 or peg_2170.
- H2O + ala-L-Thr-L ⇌ L-Threonine + L-Alanine in the cytosol. aminopeptidase, encoded by peg_1915 or peg_2125 or peg_526 or peg_1896 or peg_2170.
- Ala-Gln + H2O ⇌ L-Alanine + L-Glutamine in the cytosol. aminopeptidase (EC 3.4.13.18), encoded by peg_1915 or peg_2125 or peg_526 or peg_1896 or peg_2170.
- L-Cysteine + 1-deoxy-D-xylulose5-phosphate + ATP + L-Tyrosine → H2O + 4-Hydroxy-benzylalcohol + CO2 + L-Alanine + 4-Methyl-5--2-phosphoethyl-thiazole + AMP + PPi in the cytosol. thiazole phosphate synthesis, encoded by peg_1400 or peg_705 or peg_482 or peg_483.
- H2S2O3 + trdrd + O-Acetyl-L-serine ⇌ L-Cysteine + Sulfite + Acetate + trdox in the cytosol. cysteine synthase (Thiosulfate) (EC 2.5.1.47, 2.5.1.49), encoded by peg_1475.
- Menaquinone 8 + NADH + H+ → NAD + Menaquinol 8 in the cytosol. NADH dehydrogenase (menaquinone-8 & 0 protons) (EC 1.6.5.3), encoded by peg_3280.
- L-Malate + Menaquinone 8 → Menaquinol 8 + Oxaloacetate in the cytosol. Malate dehydrogenase (menaquinone 8 as acceptor) (EC 1.1.99.16), encoded by peg_1058.
- L-Lactate + Menaquinone 8 → Pyruvate + Menaquinol 8 in the cytosol. L-Lactate dehydrogenase (menaquinone) (EC 1.1.2.3), encoded by peg_23.
- Menaquinone 8 + S-Dihydroorotate → Menaquinol 8 + Orotate in the cytosol. dihydroorotic acid (menaquinone-8) (EC 1.3.3.1), encoded by peg_495.
- Glycerol-3-phosphate + Octadecanoyl-ACP → 1-octadecanoyl-sn-glycerol 3-phosphate + ACP in the cytosol. glycerol-3-phosphate acyltransferase (C18:0) (EC 2.3.1.15), encoded by peg_2930.
- 2-Methylbutyryl-CoA + ACP ⇌ 2-methylbutyryl-ACP + CoA in the cytosol. 2-methylbutanoyl-CoA:[acyl-carrier-protein] transferase (EC 2.3.1.0), encoded by peg_839.